Rectum.out.p_ctg.gfa.seq.fa.len.linear.fa.bin.721 (ParkinsonLab/ChickenGIT_modeling): reductive acetyl coenzyme A pathway I (homoacetogenic bacteria)
Organism: an organism or community that the file does not name
3 reactions and 2 genes.

1. Formate:tetrahydrofolate ligase (ADP-forming) (rxn00690_c0), EC 6.3.4.3
   ATP + Formate + Tetrahydrofolate -> ADP + Phosphate + 10-Formyltetrahydrofolate  (cytosol)
   Genes: sequence_2_245293_243947
   KEGG R00943; MetaNetX MNXR99672

2. 5,10-Methenyltetrahydrofolate 5-hydrolase(decyclizing) (rxn01211_c0), EC 3.5.4.9
   H2O + 5-10-Methenyltetrahydrofolate <-> H+ + 10-Formyltetrahydrofolate  (cytosol)
   Genes: sequence_2_1349144_1348314
   KEGG R01655; MetaNetX MNXR101748

3. 5,10-methylenetetrahydrofolate:NADP+ oxidoreductase (rxn00907_c0), EC 1.5.1.5
   NADP + 5-10-Methylenetetrahydrofolate <-> NADPH + 5-10-Methenyltetrahydrofolate  (cytosol)
   Genes: sequence_2_1349144_1348314
   KEGG R01220; MetaNetX MNXR101749

Genes: sequence_2_245293_243947, sequence_2_1349144_1348314